Cardiolipin Biosynthesis CL(14:0/16:0/i-17:0/i-21:0) (SMP0628471)

Organism: Rattus norvegicus
Category: Metabolite Pathway / Metabolic
Propagated by homology from SMP0200047

Summary:
Cardiolipin (CL) is an important component of the inner mitochondrial membrane where it constitutes about 20% of the total lipid composition. It is essential for the optimal function of numerous enzymes that are involved in mitochondrial energy metabolism (Wikipedia). Cardiolipin biosynthesis occurs mainly in the mitochondria, but there also exists an alternative synthesis route for CDP-diacylglycerol that takes place in the endoplasmic reticulum. This second route may supplement this pathway. All membrane-localized enzymes are coloured dark green in the image. First, dihydroxyacetone phosphate (or glycerone phosphate) from glycolysis is used by the cytosolic enzyme glycerol-3-phosphate dehydrogenase [NAD(+)] to synthesize sn-glycerol 3-phosphate. Second, the mitochondrial outer membrane enzyme glycerol-3-phosphate acyltransferase esterifies an acyl-group to the sn-1 position of sn-glycerol 3-phosphate to form 1-acyl-sn-glycerol 3-phosphate (lysophosphatidic acid or LPA). Third, the enzyme 1-acyl-sn-glycerol-3-phosphate acyltransferase converts LPA into phosphatidic acid (PA or 1,2-diacyl-sn-glycerol 3-phosphate) by esterifying an acyl-group to the sn-2 position of the glycerol backbone. PA is then transferred to the inner mitochondrial membrane to continue cardiolipin synthesis. Fourth, magnesium-dependent phosphatidate cytidylyltransferase catalyzes the conversion of PA into CDP-diacylglycerol. Fifth, CDP-diacylglycerol--glycerol-3-phosphate 3-phosphatidyltransferase synthesizes phosphatidylglycerophosphate (PGP). Sixth, phosphatidylglycerophosphatase and protein-tyrosine phosphatase dephosphorylates PGP to form phosphatidylglycerol (PG). Last, cardiolipin synthase catalyzes the synthesis of cardiolipin by transferring a phosphatidyl group from a second CDP-diacylglycerol to PG. It requires a divalent metal cation cofactor.

References:
PMID 15057822, PMID 22673903, PMID 15489334, PMID 15632090